Model Exported from COBRA Toolbox (hongzhonglu/yeast_GEM_multi_omics_analysis): Cysteine and methionine metabolism
Organism: Saccharomyces cerevisiae S288C
21 reactions and 24 genes.

1. 5'-methylthioadenosine phosphorylase (r_0075)
   5'-S-methyl-5'-thioadenosine + phosphate → adenine + S-methyl-5-thio-alpha-D-ribose 1-phosphate  (cytoplasm)
   Genes: MEU1

2. 5-methylthioribose-1-phosphate isomerase (r_0087)
   S-methyl-5-thio-alpha-D-ribose 1-phosphate ⇌ S-methyl-5-thio-D-ribulose 1-phosphate  (cytoplasm)
   Genes: MRI1

3. 5-methylthio-5-deoxy-D-ribulose 1-phosphate dehydratase (r_0086)
   S-methyl-5-thio-D-ribulose 1-phosphate → 5-(methylsulfanyl)-2,3-dioxopentyl phosphate + H2O  (cytoplasm)
   Genes: MDE1
   Note: MetaNetX ID curated (PR #220)

4. 2,3-diketo-5-methylthio-1-phosphopentane degradation reaction (r_0013)
   5-(methylsulfanyl)-2,3-dioxopentyl phosphate + 3 H2O → 4-methylthio-2-oxobutanoate + formate + 6 H+ + phosphate  (cytoplasm)
   Genes: UTR4 and ADI1

5. 2-keto-4-methylthiobutyrate transamination (r_0026)
   4-methylthio-2-oxobutanoate + L-glutamate → 2-oxoglutarate + L-methionine  (cytoplasm)
   Genes: BAT1 or BAT2 or ARO8 or ARO9

6. 2-aminobutanoate:2-oxoglutarate aminotransferase (r_4355)
   2-oxobutanoate + L-glutamate ⇌ 2-oxoglutarate + 2-aminobutanoate  (cytoplasm)
   Note: added after the Biolog update (PR #149); 2-aminobutanoate_N Source

7. methionine adenosyltransferase (r_0726)
   ATP + H2O + L-methionine → diphosphate + phosphate + S-adenosyl-L-methionine  (cytoplasm)
   Genes: SAM2 or SAM1

8. diphthine synthase (r_0359)
   2-(3-amino-3-carboxypropyl)-L-histidine + S-adenosyl-L-methionine → 2-[3-carboxy-3-(methylammonio)propyl]-L-histidine + H+ + S-adenosyl-L-homocysteine  (cytoplasm)
   Genes: DPH5

9. adenosylhomocysteinase (r_0144)
   H2O + S-adenosyl-L-homocysteine → adenosine + L-homocysteine  (cytoplasm)
   Genes: SAH1

10. homocysteine S-methyltransferase (r_0544)
   L-homocysteine + S-adenosyl-L-methionine → H+ + L-methionine + S-adenosyl-L-homocysteine  (cytoplasm)
   Genes: MHT1 or SAM4

11. N-Acyl-Aliphatic-L-Amino Acid Amidohydrolase (r_4397)
   H2O + N(alpha)-acetyl-L-methionine ⇌ acetate + L-methionine  (cytoplasm)
   Note: added after the Biolog update (PR #149); N(alpha)-acetyl-L-methionine_S Source

12. methionine synthase (r_0727)
   5-methyltetrahydrofolate + L-homocysteine → L-methionine + THF  (cytoplasm)
   Genes: MET6
   Note: model.S(601,584) curated (PR #222)

13. O3-acetyl-L-serine:hydrogen-sulfide 2-amino-2-carboxyethyltransferase; O3-acetyl-L-serine acetate-lyase (adding hydrogen sulfide) (r_4249)
   O-acetyl-L-serine + hydrogen sulfide ⇌ acetate + L-cysteine  (cytoplasm)
   Genes: MCY1
   Note: added after new annotation (PR #142)

14. Iron sulfur cluster assembly protein 2, mitochondrial (Iron sulfur cluster scaffold protein 2) (r_4325)
   S-sulfanyl-[L-cysteine desulfurase] + [disordered-form [Fe-S] cluster scaffold protein] → S-sulfanyl-[cysteine desulfurase]-[disordered-form scaffold protein] complex  (cytoplasm)
   Genes: ISU2 or ISU1
   Note: added after new annotation (PR #142)

15. 3-Sulfino-L-alanine 4-carboxy-lyase (r_4374)
   H2O + 3-sulfino-L-alanine → H+ + L-alanine + sulphite  (cytoplasm)

16. Amino-Acid N-Acetyltransferase (r_4380)
   CoA + H+ + N-acetyl-L-cysteine ⇌ acetyl-CoA + L-cysteine  (cytoplasm)

17. homoserine O-trans-acetylase (r_0549)
   acetyl-CoA + L-homoserine → CoA + O-acetyl-L-homoserine  (cytoplasm)
   Genes: MET2

18. O-acetylhomoserine (thiol)-lyase (r_0813)
   hydrogen sulfide + O-acetyl-L-homoserine → acetate + L-homocysteine  (cytoplasm)
   Genes: MET17
   Note: model.S(601,655) curated (PR #222)

19. O-succinylhomoserine lyase (L-cysteine) (r_0815)
   L-cysteine + O-succinyl-L-homoserine ⇌ H+ + L-cystathionine + succinate  (cytoplasm)
   Genes: HSU1 or YML082W or CYS3

20. cystathionine g-lyase (r_0310)
   H2O + L-cystathionine → 2-oxobutanoate + ammonium + L-cysteine  (cytoplasm)
   Genes: CYS3

21. L-cysteate bisulfite-lyase (deaminating) (r_4411)
   H2O + L-cysteate → ammonium + H+ + pyruvate + sulphite  (cytoplasm)